00770 - Pantothenate and CoA biosynthesis in Parageobacillus thermoglucosidasius
Subsystem of Parageobacillus thermoglucosidasius NCIMB 11955 genome-scale model (HaijiaoShi/BIM), a genome-scale metabolic model of Parageobacillus thermoglucosidasius. It holds 27 reactions and 29 genes.

1. pyruvate:pyruvate acetaldehydetransferase (decarboxylating), EC 2.2.1.6
   2 Pyruvate + H+ → (S)-2-Acetolactate + CO2  (cytosol)
   Genes: G_RTMO02716 [RTMO02716] or G_RTMO00549 [RTMO00549] or G_RTMO02719 [RTMO02719]

2. (R)-2,3-dihydroxy-3-methylbutanoate:NADP+ oxidoreductase (isomerizing), EC 1.1.1.86, 1.1.1.383
   (R)-2,3-Dihydroxy-3-methylbutanoate + NADP+ ⇌ (S)-2-Acetolactate + NADPH + 2 H+  (cytosol)
   Genes: G_RTMO02720 [RTMO02720]

3. L-aspartate 1-carboxy-lyase (beta-alanine-forming), EC 4.1.1.15, 4.1.1.11
   L-Aspartate + H+ → CO2 + beta-Alanine  (cytosol)
   Genes: G_RTMO03562 [RTMO03562] or G_RTMO04306 [RTMO04306] or G_RTMO03561 [RTMO03561]

4. (R)-Pantoate:beta-alanine ligase (AMP-forming), EC 6.3.2.1
   ATP + (R)-Pantoate + beta-Alanine → Pyrophosphate + AMP + Pantothenate + H+  (cytosol)
   Genes: G_RTMO04194 [RTMO04194]

5. ATP:pantothenate 4-phosphotransferase, EC 2.7.1.33
   ATP + Pantothenate → ADP + D-4'-Phosphopantothenate  (cytosol)
   Genes: G_RTMO02965 [RTMO02965]

6. (R)-4-Phosphopantothenate:L-cysteine ligase, EC 6.3.2.51
   ATP + D-4'-Phosphopantothenate + L-Cysteine → Pyrophosphate + AMP + H+ + (R)-4'-Phosphopantothenoyl-L-cysteine  (cytosol)
   Genes: G_RTMO03625 [RTMO03625]

7. N-[(R)-4-Phosphopantothenoyl]-L-cysteine carboxy-lyase, EC 4.1.1.36
   H+ + (R)-4'-Phosphopantothenoyl-L-cysteine → CO2 + Pantetheine  (cytosol)
   Genes: G_RTMO03625 [RTMO03625]

8. Pantetheine-phosphate adenylyltransferase, EC 2.7.7.3
   ATP + Pantetheine → Pyrophosphate + Dephospho-CoA  (cytosol)
   Genes: G_RTMO03749 [RTMO03749]

9. ATP:dephospho-CoA 3-phosphotransferase, EC 2.7.1.24
   ATP + Dephospho-CoA → CoA + H+ + ADP  (cytosol)
   Genes: G_RTMO05022 [RTMO05022]

10. (R)-4-Phosphopantothenate:L-cysteine ligase, EC 6.3.2.5
   CTP + D-4'-Phosphopantothenate + L-Cysteine → Pyrophosphate + CMP + (R)-4'-Phosphopantothenoyl-L-cysteine  (cytosol)
   Genes: G_RTMO03625 [RTMO03625]

11. Acetaldehyde:NAD+ oxidoreductase, EC 1.2.1.3
   Water + NAD+ + Acetaldehyde → Acetate + NADH + 2 H+  (cytosol)
   Genes: G_RTMO02613 [RTMO02613] or G_RTMO03923 [RTMO03923] or G_RTMO02577 [RTMO02577] or G_RTMO02625 [RTMO02625] or G_RTMO03151 [RTMO03151] or G_RTMO00551 [RTMO00551] or G_RTMO01884 [RTMO01884]

12. 5,6-Dihydrouracil:NADP+ oxidoreductase, EC 1.3.1.2
   NADPH + H+ + Uracil → 5,6-Dihydrouracil + NADP+  (cytosol)
   Genes: G_RTMO01370 [RTMO01370] or G_RTMO01509 [RTMO01509] or G_RTMO01368 [RTMO01368] or G_RTMO01510 [RTMO01510]

13. 5,6-Dihydrouracil amidohydrolase, EC 3.5.2.2
   Water + 5,6-Dihydrouracil ⇌ 3-Ureidopropionate  (cytosol)
   Genes: G_RTMO01371 [RTMO01371]

14. N-Carbamoyl-beta-alanine amidohydrolase, EC 3.5.1.6
   Water + 3-Ureidopropionate + H+ → Ammonium + CO2 + beta-Alanine  (cytosol)
   Genes: G_RTMO01367 [RTMO01367]

15. L-Leucine:2-oxoglutarate aminotransferase, EC 2.6.1.6, 2.6.1.42
   4-Methyl-2-oxopentanoate + L-Glutamate → L-Leucine + 2-Oxoglutarate  (cytosol)
   Genes: G_RTMO02713 [RTMO02713]

16. L-Valine:2-oxoglutarate aminotransferase, EC 2.6.1.42
   3-Methyl-2-oxobutanoic + L-Glutamate ⇌ L-Valine + 2-Oxoglutarate  (cytosol)
   Genes: G_RTMO02713 [RTMO02713]

17. L-Isoleucine:2-oxoglutarate aminotransferase, EC 2.6.1.42
   L-Glutamate + (S)-3-Methyl-2-oxopentanoic ⇌ 2-Oxoglutarate + L-Isoleucine  (cytosol)
   Genes: G_RTMO02713 [RTMO02713]

18. D-Glyceraldehyde:NAD+ oxidoreductase, EC 1.2.1.3
   Water + NAD+ + D-Glyceraldehyde ⇌ D-Glycerate + NADH + 2 H+  (cytosol)
   Genes: G_RTMO02625 [RTMO02625] or G_RTMO02613 [RTMO02613] or G_RTMO01884 [RTMO01884] or G_RTMO03151 [RTMO03151] or G_RTMO00551 [RTMO00551] or G_RTMO03923 [RTMO03923] or G_RTMO02577 [RTMO02577]

19. 4-Aminobutyraldehyde:NAD+ oxidoreductase, EC 1.2.1.3
   Water + 4-Aminobutanal + NADP+ → 4-Aminobutanoate + NADPH + 2 H+  (cytosol)
   Genes: G_RTMO03923 [RTMO03923] or G_RTMO02577 [RTMO02577] or G_RTMO02613 [RTMO02613] or G_RTMO03151 [RTMO03151] or G_RTMO02625 [RTMO02625] or G_RTMO01884 [RTMO01884] or G_RTMO00551 [RTMO00551]

20. Deamino-NAD+ nucleotidohydrolase, EC 3.6.1.9, 3.6.1.22
   Water + Deamino-NAD+ → AMP + Nicotinate ribonucleotide + H+  (cytosol)
   Genes: G_RTMO03749 [RTMO03749]

21. (S)-Methylmalonate semialdehyde:NAD+ oxidoreductase, EC 1.2.1.3
   Water + (S)-Methylmalonate semialdehyde + NAD+ → Methylmalonate + NADH + H+  (cytosol)
   Genes: G_RTMO03151 [RTMO03151] or G_RTMO00551 [RTMO00551] or G_RTMO03923 [RTMO03923] or G_RTMO02577 [RTMO02577] or G_RTMO02625 [RTMO02625] or G_RTMO02613 [RTMO02613] or G_RTMO01884 [RTMO01884]

22. (R)-2,3-Dihydroxy-3-methylbutanoate hydro-lyase, EC 4.2.1.9
   (R)-2,3-Dihydroxy-3-methylbutanoate → Water + 3-Methyl-2-oxobutanoic + H+  (cytosol)
   Genes: G_RTMO01987 [RTMO01987]

23. 5,10-Methylenetetrahydrofolate:3-methyl-2-oxobutanoate hydroxymethyltransferase, EC 2.1.2.11
   Water + 3-Methyl-2-oxobutanoic + 5,10-Methylenetetrahydrofolate → 2-Dehydropantoate + Tetrahydrofolate  (cytosol)
   Genes: G_RTMO04195 [RTMO04195]

24. (R)-Pantoate:NADP+ 2-oxidoreductase, EC 1.1.1.169
   2-Dehydropantoate + NADPH + H+ → (R)-Pantoate + NADP+  (cytosol)
   Genes: G_RTMO04239 [RTMO04239] or G_RTMO02720 [RTMO02720]

25. (R)-2,3-Dihydroxy-3-methylpentanoate:NADP+ oxidoreductase (isomerizing), EC 1.1.1.86
   (R)-3-Hydroxy-3-methyl-2-oxopentanoate + NADPH + 2 H+ → (R)-2,3-Dihydroxy-3-methylpentanoate + NADP+  (cytosol)
   Genes: G_RTMO02720 [RTMO02720]

26. (R)-2,3-Dihydroxy-3-methylpentanoate hydro-lyase, EC 4.2.1.9
   (R)-2,3-Dihydroxy-3-methylpentanoate → Water + (S)-3-Methyl-2-oxopentanoic + H+  (cytosol)
   Genes: G_RTMO01987 [RTMO01987]

27. pyruvate:2-oxobutanoate acetaldehydetransferase (decarboxylating), EC 2.2.1.6
   Pyruvate + 2 H+ + 2-Oxobutanoate → (S)-2-Aceto-2-hydroxybutanoate + CO2  (cytosol)
   Genes: G_RTMO00549 [RTMO00549] or G_RTMO02719 [RTMO02719] or G_RTMO02716 [RTMO02716]